# Aminobenzoate degradation - Lactiplantibacillus plantarum ST-III
KEGG pathway lps00627
Organism: Lactiplantibacillus plantarum ST-III (Prokaryotes > Bacteria > Bacilli > Lactiplantibacillus)
Genes are placed on KEGG's reference pathway by orthology. The organism may not use every step.
Class: Metabolism > Xenobiotics biodegradation and metabolism

[Reactions]
Benzoyl phosphate => Benzoate. Benzoyl phosphate + H2O <=> Benzoate + Orthophosphate (R01421, EC 3.6.1.7). Catalysed by acylphosphatase: LPST_C1225.
Phenol => 4-Hydroxybenzoate. 4-Hydroxybenzoate <=> Phenol + CO2 (R01238, EC 4.1.1.61). Catalysed by flavin prenyltransferase: vdcB (LPST_C0220).
Gallate => 1,2,3-Trihydroxybenzene. Gallate <=> 1,2,3-Trihydroxybenzene + CO2 (R03247, EC 4.1.1.59). Catalysed by gallate decarboxylase subunit C: ubiD (LPST_C2425); gallate decarboxylase subunit B: vdcB; gallate decarboxylase subunit D: LPST_C0221.
